Lactobacillus reuteri strain JCM 1081 (Tjmoutinho/Lactobacillus): Porphyrin and chlorophyll metabolism
Organism: Limosilactobacillus reuteri
23 reactions and 13 genes.
The model file names no subsystems; reactions are grouped by the subsystem or pathway that their identifiers have in BiGG, VMH, KEGG or MetaCyc, so a group may be only a fragment of its pathway.

- 2 5-Aminolevulinate -> 2 H2O + H+ + Porphobilinogen in the cytosol. 5-aminolevulinate hydro-lyase (adding 5-aminolevulinate and cyclizing; porphobilinogen-forming) (EC 4.2.1.24), encoded by 1598_._309_._peg_._1480.
- H2O + 4 Porphobilinogen -> 4 NH3 + Hydroxymethylbilane in the cytosol. porphobilinogen:(4-[2-carboxyethyl]-3-[carboxymethyl]pyrrol-2-yl)methyltransferase (hydrolysing) (EC 2.5.1.61, 4.3.1.8), encoded by 1598_._309_._peg_._1479.
- Hydroxymethylbilane <-> H2O + UroporphyrinogenIII in the cytosol. Hydroxymethylbilane hydro-lyase(cyclizing) (EC 4.2.1.75), encoded by 1598_._309_._peg_._1469.
- H+ + L-Threonine phosphate -> CO2 + (R)-1-Aminopropan-2-yl phosphate in the cytosol. L-threonine-O-3-phosphate carboxy-lyase (EC 4.1.1.81), encoded by 1598_._309_._peg_._1458.
- ATP + (R)-1-Aminopropan-2-yl phosphate + Adenosylcobyric acid <-> ADP + Phosphate + H+ + Adenosyl cobinamide phosphate in the cytosol. adenosylcobyric acid:(R)-1-aminopropan-2-yl phosphate ligase (EC 6.3.1.10), encoded by 1598_._309_._peg_._1460.
- ATP + Adenosyl cobinamide <-> ADP + H+ + Adenosyl cobinamide phosphate in the cytosol. Adenosyl cobinamide kinase (EC 2.7.1.156), encoded by 1598_._309_._peg_._1546.
- GTP + Adenosyl cobinamide <-> GDP + H+ + Adenosyl cobinamide phosphate in the cytosol. rxn04413 (EC 2.7.1.156), encoded by 1598_._309_._peg_._1546.
- GTP + Adenosyl cobinamide phosphate -> PPi + H+ + Adenosylcobinamide-GDP in the cytosol. Adenosyl cobinamide phosphate guanyltransferase (EC 2.7.7.62), no gene assigned.
- alpha-Ribazole + Adenosylcobinamide-GDP <-> H+ + GMP + Calomide in the cytosol. Adenosylcobalamin 5'-phosphate synthase (EC 2.7.8.26), encoded by 1598_._309_._peg_._1483.
- 4 H2O + 4 ATP + 4 L-Glutamine + Adenosyl cobyrinate diamide <-> 4 ADP + 4 Phosphate + 4 L-Glutamate + 4 H+ + Adenosylcobyric acid in the cytosol. adenosylcobyric acid synthase (glutamine-hydrolysing) (EC 6.3.5.10), encoded by 1598_._309_._peg_._1476.
- ATP + L-Glutamate + tRNA-Glu -> PPi + AMP + H+ + L-Glutamyl-tRNA-Glu in the cytosol. L-Glutamate:tRNA(Glu) ligase (AMP-forming) (EC 6.1.1.17, 6.1.1.24), encoded by 1598_._309_._peg_._471.
- NADPH + H+ + L-Glutamyl-tRNA-Glu <-> NADP + L-Glutamate1-semialdehyde + tRNA-Glu in the cytosol. L-glutamate-semialdehyde: NADP+ oxidoreductase(L-glutamyl-tRNA(Glu)-forming) (EC 1.2.1.70), encoded by 1598_._309_._peg_._1478.
- ATP + 1-Aminopropan-2-ol + Adenosylcobyric acid <-> ADP + Phosphate + H+ + Adenosyl cobinamide in the cytosol. adenosylcobyric acid:(R)-1-aminopropan-2-ol ligase (ADP-forming) (EC 6.3.1.10), encoded by 1598_._309_._peg_._1460.
- Nicotinate ribonucleotide + Dimethylbenzimidazole <-> H+ + Niacin + alpha-Ribazole 5'-phosphate in the cytosol. Nicotinate-nucleotide:dimethylbenzimidazole phospho-D-ribosyltransferase (EC 2.4.2.21), encoded by 1598_._309_._peg_._1486.
- H2O + alpha-Ribazole 5'-phosphate -> Phosphate + alpha-Ribazole in the cytosol. alpha-ribazole 5-phosphate phosphatase (EC 3.1.3.73), no gene assigned.
- Protoporphyrin + Fe2+ <-> Heme + 2 H+ in the cytosol. protoheme ferro-lyase (protoporphyrin-forming) (EC 4.99.1.1), encoded by 1598_._309_._peg_._601.
- 6 H2O + 2 Protoporphyrin -> 3 O2 + 2 ProtoporphyrinogenIX in the cytosol. Protoporphyrinogen-IX:oxygen oxidoreductase (EC 1.3.3.4), no gene assigned.
- 2 H2O + 2 CO2 + ProtoporphyrinogenIX -> O2 + 2 H+ + CoproporphyrinogenIII in the cytosol. Coproporphyrinogen:oxygen oxidoreductase(decarboxylating) (EC 1.3.3.3), no gene assigned.
- 4 CO2 + CoproporphyrinogenIII -> 4 H+ + UroporphyrinogenIII in the cytosol. Uroporphyrinogen-III carboxy-lyase (EC 4.1.1.37), no gene assigned.
- NAD + Precorrin 2 -> NADH + 2 H+ + Sirohydrochlorin in the cytosol. S-Adenosyl-L-methionine:uroporphyrin-III C-methyltransferase (EC 1.3.1.76), no gene assigned.
- Co2+ + Sirohydrochlorin <-> 2 H+ + Cobalt-precorrin 2 in the cytosol. sirohydrochlorin cobalt-lyase (EC 4.99.1.3), encoded by 1598_._309_._peg_._1470.
- Sirohydrochlorin + Fe2+ -> 2 H+ + Siroheme in the cytosol. S-Adenosyl-L-methionine:uroporphyrin-III C-methyltransferase (EC 4.99.1.4), no gene assigned.
- ATP + H+ + Cobinamide -> Triphosphate + Adenosyl cobinamide in the cytosol. ATP:cobinamide Cobeta-adenosyltransferase (EC 2.5.1.17), no gene assigned.